A KEGG organism pathway
Organism: Agrococcus sp. Marseille-Q4369 (Prokaryotes > Bacteria > Actinomycetota > Agrococcus)
Genes are placed on KEGG's reference pathway by orthology. The organism may not use every step.

Genes:
* JSQ78_01825: transporter substrate-binding domain-containing protein [K02424]
* JSQ78_01820: RNA polymerase sigma factor [K03086]

Name of this pathway: Flagellar assembly - Agrococcus sp. Marseille-Q4369
KEGG pathway agro02040
Class: Cellular Processes > Cell motility
